SRR9205936.asm1 (Gibbons-Lab/2021_microbiome_course_data): Nitrogen metabolism
Organism: an organism or community that the file does not name
14 reactions and 11 genes.
The model file names no subsystems; reactions are grouped by the subsystem or pathway that their identifiers have in BiGG, VMH, KEGG or MetaCyc, so a group may be only a fragment of its pathway.

reaction | equation | compartment | EC | gene rule | PMID
Agmatine deaminase | Agmatine + H2O -> N-Carbamoylputrescine + Ammonium | cytosol | 3.5.3.12 | k141_9_102 | -
N-carbamoylputrescine amidohydrolase | N-Carbamoylputrescine + 2 H2O + H+ -> Bicarbonate + Ammonium + Putrescine | cytosol | - | k141_9_103 | -
Allantoinase | Allantoin + H2O -> Allantoate + H+ | cytosol | 3.5.2.5 | k141_39_106 or k141_72_389 | -
Glycine cleavage system, cytosol | CO2 + 5,10-Methylenetetrahydrofolate + Nicotinamide adenine dinucleotide - reduced + Ammonium -> Glycine + Nicotinamide adenine dinucleotide + 5,6,7,8-Tetrahydrofolate | cytosol | 1.4.4.2, 1.8.1.4, 2.1.2.10 | k141_37_12 | -
NADH:flavorubredoxin oxidoreductase | H+ + Nicotinamide adenine dinucleotide - reduced + 2 Nitric oxide -> H2O + Nitrous oxide + Nicotinamide adenine dinucleotide | cytosol | 1.7.1.14 | k141_29_56 and k141_32_27 | -
Nitrous oxide reductase (nadh) | H+ + Nitrous oxide + Nicotinamide adenine dinucleotide - reduced -> H2O + Nitrogen + Nicotinamide adenine dinucleotide | cytosol | 1.7.99.6 | k141_27_190 | -
Nitrite Reductase (NADPH) | 5 H+ + 3 Nicotinamide adenine dinucleotide phosphate - reduced + Nitrite -> 2 H2O + 3 Nicotinamide adenine dinucleotide phosphate + Ammonium | cytosol | 1.7.1.4 | k141_29_56 | -
Nitrite Reductase (Ubiquinole-8, periplasm) | 2 H+ [periplasm] + Nitrite [periplasm] + 3 Ubiquinol-8 [cytosol] -> 2 H2O [periplasm] + Ammonium [periplasm] + 3 Ubiquinone-8 [cytosol] | several | - | k141_37_9 | -
Nitrite Reductase (Menaquinole-8, periplasm) | 2 H+ [periplasm] + 3 Menaquinol 8 [cytosol] + Nitrite [periplasm] -> 2 H2O [periplasm] + 3 Menaquinone 8 [cytosol] + Ammonium [periplasm] | several | - | k141_37_9 | -
Nitrite reductase (NADH) | 4 H+ + 3 Nicotinamide adenine dinucleotide - reduced + Nitrite -> H2O + 3 Nicotinamide adenine dinucleotide + Ammonium hydroxide | cytosol | - | k141_29_56 | -
Nitrite reductase (NADPH) | 4 H+ + 3 Nicotinamide adenine dinucleotide phosphate - reduced + Nitrite -> H2O + 3 Nicotinamide adenine dinucleotide phosphate + Ammonium hydroxide | cytosol | 1.7.1.4 | k141_29_56 | -
Ureidoglycolate hydrolase | H2O + 2 H+ + (-)-Ureidoglycolate -> CO2 + Glyoxylate + 2 Ammonium | cytosol | 3.5.1.116, 3.5.3.19 | - | -
Glutamate dehydrogenase (NAD) | L-Glutamate + H2O + Nicotinamide adenine dinucleotide <-> 2-Oxoglutarate + 2 H+ + Nicotinamide adenine dinucleotide - reduced + Ammonia | cytosol | 1.4.1.2, 1.4.1.3, 1.4.1.4 | k141_66_143 | -
L-glutamate ferredoxin oxidoreductase | 2-Oxoglutarate + 2 Reduced ferredoxin + L-Glutamine + 2 H+ -> 2 Oxidized ferredoxin + 2 L-Glutamate | cytosol | 1.4.7.1 | k141_25_72 | -

Genes: k141_9_102, k141_39_106, k141_72_389, k141_9_103, k141_66_143, k141_25_72, k141_37_12, k141_27_190, k141_29_56, k141_32_27, k141_37_9